One subsystem of EhellemSwiss (maureencarey/paradigm), a genome-scale metabolic model of an organism or community that the file does not name: 7 reactions.
The model file names no subsystems; reactions are grouped by the subsystem or pathway that their identifiers have in BiGG, VMH, KEGG or MetaCyc, so a group may be only a fragment of its pathway.

1. Phosphatidate phosphatase(18:1(9Z)/16:0)
   H2O + 1-(9Z)-octadecenoyl,2-hexadecanoyl-sn-glycerol 3-phosphate => 1,2-Diacyl-sn-glycerol (1-(9Z)-octadecenoyl,2-hexadecanoyl, 18:1(9Z)/16:0) + Phosphate  (cytosol)

2. CDP-diacylglycerol synthase (18:1(9Z)/16:0)
   CTP + H+ + 1-(9Z)-octadecenoyl,2-hexadecanoyl-sn-glycerol 3-phosphate => CDP-1-(11Z)-octadecenoyl,2-hexadecanoyl-sn-glycerol + Diphosphate  (cytosol)

3. Phosphatidate phosphatase(18:1(9Z)/16:1(9Z))
   H2O + 1-(9Z)-octadecenoyl,2-(9Z)-hexadecenoyl-sn-glycerol 3-phosphate => 1,2-Diacyl-sn-glycerol (1-(9Z)-octadecenoyl,2-(9Z)-hexadecenoyl, 18:1(9Z)/16:1(9Z)) + Phosphate  (cytosol)

4. CDP-ethanolamine: diacylglycerol ethanolamine phosphotransferase (16:1(9Z)/16:1(9Z))
   1 2 Diacyl sn glycerol dihexadec 9 enoyl n C161 + CDPethanolamine => CMP + H+ + Phosphatidylethanolamine (dihexadec-9enoyl, n-C16:1)  (cytosol)

5. CDP-ethanolamine: diacylglycerol ethanolamine phosphotransferase (16:0/16:0)
   1,2-Diacyl-sn-glycerol (dihexadecanoyl, n-C16:0) + CDPethanolamine => CMP + H+ + Phosphatidylethanolamine (dihexadecanoyl, n-C16:0)  (cytosol)

6. CDP-ethanolamine: diacylglycerol ethanolamine phosphotransferase (18:0/18:0)
   1 2 Diacyl sn glycerol dioctadecanoyl n C180 + CDPethanolamine => CMP + H+ + Phosphatidylethanolamine (dioctadecanoyl, n-C18:0)  (cytosol)

7. CDP-ethanolamine: diacylglycerol ethanolamine phosphotransferase (14:0/14:0)
   1 2 Diacyl sn glycerol ditetradecanoyl n C140 + CDPethanolamine => CMP + H+ + Phosphatidylethanolamine (ditetradecanoyl, n-C14:0)  (cytosol)

Subsystem: Phosphoglycerolipid metabolism